# De Novo Triacylglycerol Biosynthesis TG(16:1(9Z)/22:4(7Z,10Z,13Z,16Z)/22:4(7Z,10Z,13Z,16Z)) (SMP0065776, PW066786)

Organism: Mus musculus
Category: Metabolic
Propagated by homology from PW022399

## Summary
A triglyceride (TG, triacylglycerol, TAG, or triacylglyceride) is an ester derived from glycerol and three fatty acids. Triglycerides are the main constituents of body fat in humans and other animals, as well as vegetable fat. They are also present in the blood to enable the bidirectional transference of adipose fat and blood glucose from the liver, and are a major component of human skin oils (Wikipedia). De novo biosynthesis of triglycerides is also known as the phosphatidic acid pathway, and it is mainly associated with the liver and adipose tissue. All membrane-localized enzymes are coloured dark green in the image. First, dihydroxyacetone phosphate (or glycerone phosphate) from glycolysis is used by the cytosolic enzyme glycerol-3-phosphate dehydrogenase [NAD(+)] to synthesize sn-glycerol 3-phosphate. Second, the mitochondrial outer membrane enzyme glycerol-3-phosphate acyltransferase esterifies an acyl-group to the sn-1 position of sn-glycerol 3-phosphate to form 1-acyl-sn-glycerol 3-phosphate (lysophosphatidic acid or LPA). The next three steps are localized to the endoplasmic reticulum membrane. The enzyme 1-acyl-sn-glycerol-3-phosphate acyltransferase converts LPA into phosphatidic acid (1,2-diacyl-sn-glycerol 3-phosphate) by esterifying an acyl-group to the sn-2 position of the glycerol backbone. Next, magnesium-dependent phosphatidate phosphatase catalyzes the conversion of phosphatidic acid into diacylglycerol. Last, the enzyme diacylglycerol O-acyltransferase synthesizes triacylglycerol from diacylglycerol and a fatty acyl-CoA.

## Reactions
1. NADH + Dihydroxyacetone phosphate + Hydrogen Ion => NAD + Glycerol 3-phosphate; catalyst: Glycerol-3-phosphate dehydrogenase [NAD(+)], cytoplasmic (Gpd1)
2. Palmitoleyl-CoA + Glycerol 3-phosphate => Coenzyme A + LPA(16:1(9Z)/0:0); catalyst: Glycerol-3-phosphate acyltransferase 1, mitochondrial (Gpam)
3. Transport: LPA(16:1(9Z)/0:0) [Mitochondrial Outer Membrane] => LPA(16:1(9Z)/0:0) [Endoplasmic Reticulum Membrane]
4. LPA(16:1(9Z)/0:0) + Adrenoyl-CoA => Coenzyme A + PA(16:1(9Z)/22:4(7Z,10Z,13Z,16Z)); catalyst: 1-acyl-sn-glycerol-3-phosphate acyltransferase beta (Agpat2)
5. PA(16:1(9Z)/22:4(7Z,10Z,13Z,16Z)) + Water => DG(16:1(9Z)/22:4(7Z,10Z,13Z,16Z)/0:0) + Phosphate; catalyst: Phosphatidate phosphatase LPIN1 (Lpin1)
6. DG(16:1(9Z)/22:4(7Z,10Z,13Z,16Z)/0:0) + Adrenoyl-CoA => Coenzyme A + TG(16:1(9Z)/22:4(7Z,10Z,13Z,16Z)/22:4(7Z,10Z,13Z,16Z)); catalyst: Diacylglycerol O-acyltransferase 1 (Dgat1)

## Linked pathways
Glycolysis via Dihydroxyacetone phosphate

## Proteins
Diacylglycerol O-acyltransferase 1 (Dgat1, Q9Z2A7); Glycerol-3-phosphate acyltransferase 1, mitochondrial (Gpam, Q61586); Phosphatidate phosphatase LPIN1 (Lpin1, Q91ZP3); 1-acyl-sn-glycerol-3-phosphate acyltransferase beta (Agpat2, Q8K3K7); Glycerol-3-phosphate dehydrogenase [NAD(+)], cytoplasmic (Gpd1, P13707)

## Metabolites
Adrenoyl-CoA; Coenzyme A; DG(16:1(9Z)/22:4(7Z,10Z,13Z,16Z)/0:0); Dihydroxyacetone phosphate; Glycerol 3-phosphate; Hydrogen Ion; LPA(16:1(9Z)/0:0); NAD; NADH; PA(16:1(9Z)/22:4(7Z,10Z,13Z,16Z)); Palmitoleyl-CoA; Phosphate; TG(16:1(9Z)/22:4(7Z,10Z,13Z,16Z)/22:4(7Z,10Z,13Z,16Z)); Water

## References
PMID 8944226